E. coli iJR904 (bioasp/meneco-pp): Nucleotide Salvage Pathway
Organism: an organism or community that the file does not name
68 reactions.
The model file names no subsystems; reactions are grouped by the subsystem or pathway that their identifiers have in BiGG, VMH, KEGG or MetaCyc, so a group may be only a fragment of its pathway.

reaction | equation | compartment | EC | gene rule | PMID
ADA: Adenosine deaminase | Adenosine + H2O + H+ => Inosine + Ammonium | cytosol | 3.5.4.4 | - | -
INSK: Insosine kinase | ATP C10H12N5O13P3 + Inosine => IMP C10H11N4O8P + ADP C10H12N5O10P2 + H+ | cytosol | 2.7.1.73 | - | -
NTD11: 5'-nucleotidase (IMP) | H2O + IMP C10H11N4O8P => Inosine + Phosphate | cytosol | 3.1.3.5, 3.1.3.99 | - | -
PUNP5: Purine-nucleoside phosphorylase (Inosine) | Inosine + Phosphate <=> Hypoxanthine + Alpha-D-Ribose 1-phosphate | cytosol | 2.4.2.1, 2.4.2.15 | - | -
HXPRT: Hypoxanthine phosphoribosyltransferase (Hypoxanthine) | Hypoxanthine + 5-Phospho-alpha-D-ribose 1-diphosphate => IMP C10H11N4O8P + Diphosphate | cytosol | 2.4.2.8 | - | -
PUNP6: Purine-nucleoside phosphorylase (Deoxyinosine) | Deoxyinosine + Phosphate <=> Hypoxanthine + 2-Deoxy-D-ribose 1-phosphate | cytosol | 2.4.2.1, 2.4.2.4 | - | -
PUNP2: Purine-nucleoside phosphorylase (Deoxyadenosine) | dad-2 + Phosphate <=> Adenine + 2-Deoxy-D-ribose 1-phosphate | cytosol | 2.4.2.1 | - | -
PUNP4: Purine-nucleoside phosphorylase (Deoxyguanosine) | Deoxyguanosine + Phosphate <=> Guanine + 2-Deoxy-D-ribose 1-phosphate | cytosol | 2.4.2.1, 2.4.2.4 | - | -
TMDPP: Thymidine phosphorylase | Phosphate + Thymidine C10H14N2O5 <=> Thymine C5H6N2O2 + 2-Deoxy-D-ribose 1-phosphate | cytosol | 2.4.2.2, 2.4.2.4 | - | -
GUAD: Guanine deaminase | Guanine + H2O + H+ => Xanthine + Ammonium | cytosol | 3.5.4.3 | - | -
PUNP7: Purine-nucleoside phosphorylase (Xanthosine) | Phosphate + Xanthosine <=> Alpha-D-Ribose 1-phosphate + Xanthine | cytosol | 2.4.2.-, 2.4.2.1 | - | -
PUNP1: Purine-nucleoside phosphorylase (Adenosine) | Adenosine + Phosphate <=> Alpha-D-Ribose 1-phosphate + Adenine | cytosol | 2.4.2.1 | - | -
ADD: Adenine deaminase | Adenine + H2O + H+ => Hypoxanthine + Ammonium | cytosol | 3.5.4.2 | - | -
ADPT: Adenine phosphoribosyltransferase | Adenine + 5-Phospho-alpha-D-ribose 1-diphosphate => Diphosphate + AMP C10H12N5O7P | cytosol | 2.4.2.7, 2.4.2.8 | - | -
PUNP3: Purine-nucleoside phosphorylase (Guanosine) | Guanosine + Phosphate <=> Alpha-D-Ribose 1-phosphate + Guanine | cytosol | 2.4.2.1, 2.4.2.15 | - | -
GUAPRT: Guanine phosphoribosyltransferase | Guanine + 5-Phospho-alpha-D-ribose 1-diphosphate => GMP C10H12N5O8P + Diphosphate | cytosol | 2.4.2.22, 2.4.2.7, 2.4.2.8 | - | -
GK1: Guanylate kinase (GMP:ATP) | ATP C10H12N5O13P3 + GMP C10H12N5O8P <=> ADP C10H12N5O10P2 + GDP C10H12N5O11P2 | cytosol | 2.7.4.8 | - | -
NTD9: 5'-nucleotidase (GMP) | GMP C10H12N5O8P + H2O => Guanosine + Phosphate | cytosol | 3.1.3.5 | - | -
GSNK: Guanosine kinase | ATP C10H12N5O13P3 + Guanosine => ADP C10H12N5O10P2 + H+ + GMP C10H12N5O8P | cytosol | 2.7.1.73 | - | -
ADK1: Adenylate kinase | AMP C10H12N5O7P + ATP C10H12N5O13P3 <=> 2 ADP C10H12N5O10P2 | cytosol | 2.7.4.3 | - | -
ADK3: Adentylate kinase (GTP) | AMP C10H12N5O7P + GTP C10H12N5O14P3 <=> ADP C10H12N5O10P2 + GDP C10H12N5O11P2 | cytosol | 2.7.4.10, 2.7.4.4 | - | -
ADK4: Adentylate kinase (ITP) | AMP C10H12N5O7P + ITP C10H11N4O14P3 <=> ADP C10H12N5O10P2 + IDP C10H11N4O11P2 | cytosol | - | - | -
ADNCYC: Adenylate cyclase | ATP C10H12N5O13P3 => CAMP C10H11N5O6P + Diphosphate | cytosol | 4.6.1.1 | - | -
ADNK1: Adenosine kinase | Adenosine + ATP C10H12N5O13P3 => ADP C10H12N5O10P2 + H+ + AMP C10H12N5O7P | cytosol | 2.7.1.20, 2.7.1.74 | - | -
AMPN: AMP nucleosidase | AMP C10H12N5O7P + H2O => Alpha-D-Ribose 5-phosphate + Adenine | cytosol | 3.2.2.4 | - | -
AP4AH: Ap4A hydrolase | P1,P4-Bis(5'-adenosyl) tetraphosphate + H2O => 2 ADP C10H12N5O10P2 + 2 H+ | cytosol | 3.6.1.41 | - | -
AP5AH: Ap5A hydrolase | P1,P5-Bis(5'-adenosyl) pentaphosphate + H2O => ATP C10H12N5O13P3 + ADP C10H12N5O10P2 + 2 H+ | cytosol | 3.6.1.61 | - | -
CYTDK2: Cytidine kinase (GTP) | Cytidine + GTP C10H12N5O14P3 => H+ + CMP C9H12N3O8P + GDP C10H12N5O11P2 | cytosol | 2.7.1.213, 2.7.1.48 | - | -
CMPN: CMP nucleosidase | CMP C9H12N3O8P + H2O => Cytosine + Alpha-D-Ribose 5-phosphate | cytosol | 3.2.2.10 | - | -
CSND: Cytosine deaminase | Cytosine + H2O + H+ => Ammonium + Uracil | cytosol | 3.5.4.1 | - | -
UPPRT: Uracil phosphoribosyltransferase | 5-Phospho-alpha-D-ribose 1-diphosphate + Uracil => UMP C9H11N2O9P + Diphosphate | cytosol | 2.4.2.9 | - | -
UMPK: UMP kinase | ATP C10H12N5O13P3 + UMP C9H11N2O9P <=> ADP C10H12N5O10P2 + UDP C9H11N2O12P2 | cytosol | 2.7.4.14, 2.7.4.22, 2.7.4.4 | - | -
NDPK2: Nucleoside-diphosphate kinase (ATP:UDP) | ATP C10H12N5O13P3 + UDP C9H11N2O12P2 <=> ADP C10H12N5O10P2 + UTP C9H11N2O15P3 | cytosol | 2.7.4.6 | - | -
NTPP8: Nucleoside triphosphate pyrophosphorylase (utp) | H2O + UTP C9H11N2O15P3 => H+ + UMP C9H11N2O9P + Diphosphate | cytosol | 3.6.1.8, 3.6.1.9 | - | -
RNDR4: Ribonucleoside-diphosphate reductase (UDP) | Reduced thioredoxin + UDP C9H11N2O12P2 => H2O + Oxidized thioredoxin + DUDP C9H11N2O11P2 | cytosol | 1.17.4.1 | - | -
NDPK6: Nucleoside-diphosphate kinase (ATP:dUDP) | ATP C10H12N5O13P3 + DUDP C9H11N2O11P2 <=> ADP C10H12N5O10P2 + DUTP C9H11N2O14P3 | cytosol | 2.7.4.6 | - | -
DUTPDP: DUTP diphosphatase | DUTP C9H11N2O14P3 + H2O => DUMP C9H11N2O8P + H+ + Diphosphate | cytosol | 3.6.1.-, 3.6.1.23, 3.6.1.9 | - | -
NTD1: 5'-nucleotidase (dUMP) | DUMP C9H11N2O8P + H2O => Phosphate + Deoxyuridine | cytosol | 3.1.3.5, 3.1.3.89 | - | -
DURIK1: Deoxyuridine kinase (ATP:Deoxyuridine) | ATP C10H12N5O13P3 + Deoxyuridine => DUMP C9H11N2O8P + ADP C10H12N5O10P2 + H+ | cytosol | 2.7.1.145, 2.7.1.21 | - | -
URIDK2r: Uridylate kinase (dUMP) | ATP C10H12N5O13P3 + DUMP C9H11N2O8P <=> ADP C10H12N5O10P2 + DUDP C9H11N2O11P2 | cytosol | 2.7.4.13, 2.7.4.4, 2.7.4.9 | - | -
CYTK1: Cytidylate kinase (CMP) | ATP C10H12N5O13P3 + CMP C9H12N3O8P <=> ADP C10H12N5O10P2 + CDP C9H12N3O11P2 | cytosol | 2.7.4.14, 2.7.4.25 | - | -
DADA: Deoxyadenosine deaminase | dad-2 + H2O + H+ => Deoxyinosine + Ammonium | cytosol | 3.5.4.4 | - | -
DADK: Deoxyadenylate kinase | ATP C10H12N5O13P3 + DAMP C10H12N5O6P <=> ADP C10H12N5O10P2 + DADP C10H12N5O9P2 | cytosol | 2.7.4.11, 2.7.4.13, 2.7.4.3 | - | -
NDPK8: Nucleoside-diphosphate kinase (ATP:dADP) | ATP C10H12N5O13P3 + DADP C10H12N5O9P2 <=> ADP C10H12N5O10P2 + DATP C10H12N5O12P3 | cytosol | 2.7.4.6 | - | -
DCYTD: Deoxycytidine deaminase | Deoxycytidine + H2O + H+ => Ammonium + Deoxyuridine | cytosol | 3.5.4.5 | - | -
NDPK1: Nucleoside-diphosphate kinase (ATP:GDP) | ATP C10H12N5O13P3 + GDP C10H12N5O11P2 <=> ADP C10H12N5O10P2 + GTP C10H12N5O14P3 | cytosol | 2.7.4.6 | - | -
NTPP2: Nucleoside triphosphate pyrophosphorylase (gtp) | GTP C10H12N5O14P3 + H2O => H+ + GMP C10H12N5O8P + Diphosphate | cytosol | 3.6.1.-, 3.6.1.8, 3.6.1.9 | - | -
NTPP4: Nucleoside triphosphate pyrophosphorylase (ctp) | CTP C9H12N3O14P3 + H2O => H+ + Diphosphate + CMP C9H12N3O8P | cytosol | 3.6.1.65, 3.6.1.8, 3.6.1.9 | - | -
NTPTP2: Nucleoside triphosphate tripolyhydrolase | GTP C10H12N5O14P3 + H2O => Guanosine + Inorganic triphosphate | cytosol | - | - | -
RNDR1: Ribonucleoside-diphosphate reductase (ADP) | ADP C10H12N5O10P2 + Reduced thioredoxin => H2O + Oxidized thioredoxin + DADP C10H12N5O9P2 | cytosol | 1.17.4.1 | - | -
RNDR2: Ribonucleoside-diphosphate reductase (GDP) | GDP C10H12N5O11P2 + Reduced thioredoxin => H2O + DGDP C10H12N5O10P2 + Oxidized thioredoxin | cytosol | 1.17.4.1 | - | -
DGK1: Deoxyguanylate kinase (dGMP:ATP) | ATP C10H12N5O13P3 + DGMP C10H12N5O7P <=> ADP C10H12N5O10P2 + DGDP C10H12N5O10P2 | cytosol | 2.7.4.12, 2.7.4.13, 2.7.4.8 | - | -
NDPK5: Nucleoside-diphosphate kinase (ATP:dGDP) | ATP C10H12N5O13P3 + DGDP C10H12N5O10P2 <=> ADP C10H12N5O10P2 + DGTP C10H12N5O13P3 | cytosol | 2.7.4.6 | - | -
NTPP1: Nucleoside triphosphate pyrophosphorylase (dgtp) | DGTP C10H12N5O13P3 + H2O => DGMP C10H12N5O7P + H+ + Diphosphate | cytosol | 3.6.1.-, 3.6.1.19, 3.6.1.9 | - | -
NTD8: 5'-nucleotidase (dGMP) | DGMP C10H12N5O7P + H2O => Deoxyguanosine + Phosphate | cytosol | 3.1.3.5, 3.1.3.89 | - | -
RNTR1: Ribonucleoside triphosphate reductase  ATP | ATP C10H12N5O13P3 + Reduced thioredoxin => H2O + DATP C10H12N5O12P3 + Oxidized thioredoxin | cytosol | 1.17.4.2 | - | -
RNTR2: Ribonucleoside triphosphate reductase  GTP | GTP C10H12N5O14P3 + Reduced thioredoxin => H2O + Oxidized thioredoxin + DGTP C10H12N5O13P3 | cytosol | 1.17.4.2 | - | -
RNTR3: Ribonucleoside triphosphate reductase  CTP | CTP C9H12N3O14P3 + Reduced thioredoxin => H2O + DCTP C9H12N3O13P3 + Oxidized thioredoxin | cytosol | 1.17.4.2 | - | -
DCTPD: DCTP deaminase | DCTP C9H12N3O13P3 + H2O + H+ => Ammonium + DUTP C9H11N2O14P3 | cytosol | 3.5.4.13 | - | -
NDPK7: Nucleoside-diphosphate kinase (ATP:dCDP) | ATP C10H12N5O13P3 + DCDP C9H12N3O10P2 <=> ADP C10H12N5O10P2 + DCTP C9H12N3O13P3 | cytosol | 2.7.4.6 | - | -
NTPP3: Nucleoside triphosphate pyrophosphorylase (dctp) | DCTP C9H12N3O13P3 + H2O => H+ + Diphosphate + DCMP C9H12N3O7P | cytosol | 3.6.1.12, 3.6.1.65, 3.6.1.9 | - | -
CYTK2: Cytidylate kinase (dCMP) | ATP C10H12N5O13P3 + DCMP C9H12N3O7P <=> ADP C10H12N5O10P2 + DCDP C9H12N3O10P2 | cytosol | 2.7.4.13, 2.7.4.14, 2.7.4.25 | - | -
URIK2: Uridine kinase (GTP:Uridine) | GTP C10H12N5O14P3 + Uridine => H+ + UMP C9H11N2O9P + GDP C10H12N5O11P2 | cytosol | 2.7.1.48 | - | -
DTMPK: DTMP kinase | ATP C10H12N5O13P3 + DTMP C10H13N2O8P <=> ADP C10H12N5O10P2 + DTDP C10H13N2O11P2 | cytosol | 2.7.4.12, 2.7.4.13, 2.7.4.9 | - | -
NDPK4: Nucleoside-diphosphate kinase (ATP:dTDP) | ATP C10H12N5O13P3 + DTDP C10H13N2O11P2 <=> ADP C10H12N5O10P2 + DTTP C10H13N2O14P3 | cytosol | 2.7.4.6 | - | -
NTPP7: Nucleoside triphosphate pyrophosphorylase (dttp) | DTTP C10H13N2O14P3 + H2O => H+ + DTMP C10H13N2O8P + Diphosphate | cytosol | 3.6.1.19, 3.6.1.9 | - | -
NTD5: 5'-nucleotidase (dTMP) | DTMP C10H13N2O8P + H2O => Thymidine C10H14N2O5 + Phosphate | cytosol | 3.1.3.35, 3.1.3.5, 3.1.3.89 | - | -
TMDK1: Thymidine kinase (ATP:thymidine) | ATP C10H12N5O13P3 + Thymidine C10H14N2O5 => ADP C10H12N5O10P2 + H+ + DTMP C10H13N2O8P | cytosol | 2.7.1.145, 2.7.1.21 | - | -